One subsystem of Path2Models BMID000000140733, a genome-scale metabolic model of Helicobacter pylori (strain ATCC 700392 / 26695): 2 reactions and 3 genes.
The model assigns no subsystems; reactions are grouped by the KEGG pathway of their KEGG reaction, so a group may be only a fragment of its pathway. Arrows are two-way because the pipeline did not curate directions.

1. Urea amidohydrolase, EC 3.5.1.5
   2 H(+) + urea + H2O <-> CO(2) + 2 NH4(+)  (intracellular)
   Genes: HP0072 or HP0073

2. R05572, EC 3.8.1.-
   H2O + deisopropylatrazine <-> H(+) + Cl(-) + 4-amino-6-(ethylamino)-1,3,5-triazin-2-ol  (intracellular)
   Genes: HP0267

Genes: HP0072, HP0073, HP0267

Subsystem: Atrazine degradation